beta-Alanine metabolism in Acetobacterium woodii DSM 1030
Subsystem of KBase model GCF_000247605.1, a genome-scale metabolic model of Acetobacterium woodii DSM 1030. It holds 3 reactions and 2 genes.
The model file names no subsystems; reactions are grouped by the subsystem or pathway that their identifiers have in BiGG, VMH, KEGG or MetaCyc, so a group may be only a fragment of its pathway.

1. L-aspartate 1-carboxy-lyase (beta-alanine-forming), EC 4.1.1.11, 4.1.1.15
   L-Aspartate + H+ => CO2 + beta-Alanine  (cytosol)

2. 3-aminopropanal:NAD+ oxidoreductase, EC 1.2.1.-, 1.2.1.19, 1.2.1.3
   NADH + 2 H+ + beta-Alanine <=> H2O + NAD + 3-Aminopropanal  (cytosol)
   Genes: AWO_RS00370 and AWO_RS17265

3. (R)-Pantoate:beta-alanine ligase (AMP-forming), EC 6.3.2.1
   ATP + beta-Alanine + Pantoate => PPi + AMP + 2 H+ + PAN  (cytosol)

Genes: AWO_RS00370, AWO_RS17265